Path2Models BMID000000140551: Valine, leucine and isoleucine degradation
Organism: Thermus scotoductus (strain ATCC 700910 / SA-01)
28 reactions and 29 genes.
The model assigns no subsystems; reactions are grouped by the KEGG pathway of their KEGG reaction, so a group may be only a fragment of its pathway. Arrows are two-way because the pipeline did not curate directions.

1. Acetyl-CoA:acetyl-CoA C-acetyltransferase, EC 2.3.1.16, 2.3.1.9
   CoA + acetoacetyl-CoA(4-) <=> 2 acetyl-CoA(4-)  (intracellular)
   Genes: TSC_c07740

2. (S)-3-hydroxy-3-methylglutaryl-CoA acetoacetate-lyase (acetyl-CoA-forming), EC 4.1.3.4
   acetoacetate + acetyl-CoA(4-) <=> (3S)-3-hydroxy-3-methylglutaryl-CoA(5-)  (intracellular)
   Genes: TSC_c19410 or MetaCyc_GCD4_1938_MONOMER

3. (S)-3-Hydroxy-3-methylglutaryl-CoA hydro-lyase (trans-3-methylglutaconyl-CoA-forming), EC 4.2.1.18
   H2O + 3-methylglutaconyl-CoA <=> (3S)-3-hydroxy-3-methylglutaryl-CoA(5-)  (intracellular)
   Genes: TSC_c08270

4. acetyl-CoA:propanoyl-CoA 2-C-acetyltransferase, EC 2.3.1.16, 2.3.1.9
   CoA + 2-methylacetoacetyl-CoA(4-) <=> acetyl-CoA(4-) + propionyl-CoA(4-)  (intracellular)
   Genes: TSC_c13190

5. R07600, EC 1.2.4.4
   H(+) + [Dihydrolipoyllysine-residue (2-methylpropanoyl)transferase] S-(2-methylpropanoyl)dihydrolipoyllysine + Thiamine diphosphate <=> 2-Methyl-1-hydroxypropyl-TPP + Enzyme N6-(lipoyl)lysine  (intracellular)
   Genes: TSC_c02390 or TSC_c02400

6. R07599, EC 1.2.4.4
   2 H(+) + 3-methyl-2-oxobutanoate + Thiamine diphosphate <=> CO(2) + 2-Methyl-1-hydroxypropyl-TPP  (intracellular)
   Genes: TSC_c02390 or TSC_c02400

7. R07603, EC 1.2.4.4
   2 H(+) + (S)-3-methyl-2-oxovalerate + Thiamine diphosphate <=> CO(2) + 2-Methyl-1-hydroxybutyl-TPP  (intracellular)
   Genes: TSC_c02390 or TSC_c02400 or TSC_c02350 or TSC_c02700

8. R07604, EC 1.2.4.4
   H(+) + [Dihydrolipoyllysine-residue (2-methylpropanoyl)transferase] S-(2-methylbutanoyl)dihydrolipoyllysine + Thiamine diphosphate <=> 2-Methyl-1-hydroxybutyl-TPP + Enzyme N6-(lipoyl)lysine  (intracellular)
   Genes: TSC_c02390 or TSC_c02400 or TSC_c02350 or TSC_c02700

9. enzyme N6-(dihydrolipoyl)lysine:NAD+ oxidoreductase, EC 1.8.1.4
   H(+) + NADH(2-) + Enzyme N6-(lipoyl)lysine <=> dihydrolipoylprotein + NAD(+)  (intracellular)
   Genes: TSC_c02350 or TSC_c02700 or TSC_c00740 or TSC_c00750 or TSC_c02680 or TSC_c02690 or TSC_c02390 or TSC_c02400 or TSC_c01200 or TSC_c01210 or TSC_c02360 or TSC_c13480 or TSC_c13490

10. (S)-2-methylbutanoyl-CoA:enzyme N6-(dihydrolipoyl)lysine S-(2-methylbutanoyl)transferase, EC 2.3.1.168
   dihydrolipoylprotein + 2-methylbutanoyl-CoA <=> CoA + [Dihydrolipoyllysine-residue (2-methylpropanoyl)transferase] S-(2-methylbutanoyl)dihydrolipoyllysine  (intracellular)
   Genes: TSC_c02350 or TSC_c02390 or TSC_c02400 or TSC_c02700

11. L-leucine:NAD+ oxidoreductase (deaminating), EC 1.4.1.9
   H(+) + NADH(2-) + NH4(+) + 4-methyl-2-oxopentanoate <=> L-leucine zwitterion + H2O + NAD(+)  (intracellular)
   Genes: TSC_c06410

12. L-Leucine:2-oxoglutarate aminotransferase, EC 2.6.1.42, 2.6.1.6, 2.6.1.67
   4-methyl-2-oxopentanoate + L-glutamate <=> L-leucine zwitterion + 2-oxoglutarate  (intracellular)
   Genes: TSC_c06410 or MetaCyc_GCD4_640_MONOMER

13. L-Valine:2-oxoglutarate aminotransferase, EC 2.6.1.42, 2.6.1.6
   3-methyl-2-oxobutanoate + L-glutamate <=> L-valine zwitterion + 2-oxoglutarate  (intracellular)
   Genes: TSC_c06410 or MetaCyc_GCD4_640_MONOMER

14. L-Isoleucine:2-oxoglutarate aminotransferase, EC 2.6.1.42, 2.6.1.67
   2-oxoglutarate + L-isoleucine zwitterion <=> (S)-3-methyl-2-oxovalerate + L-glutamate  (intracellular)
   Genes: TSC_c06410 or MetaCyc_GCD4_640_MONOMER

15. L-Isoleucine:oxygen oxidoreductase (deaminating), EC 1.4.3.2
   H2O + L-isoleucine zwitterion + dioxygen <=> NH4(+) + hydrogen peroxide + (S)-3-methyl-2-oxovalerate  (intracellular)
   Genes: TSC_c06410

16. L-Valine:NAD+ oxidoreductase(deaminating), EC 1.4.1.23, 1.4.1.9
   H(+) + NADH(2-) + NH4(+) + 3-methyl-2-oxobutanoate <=> L-valine zwitterion + H2O + NAD(+)  (intracellular)
   Genes: TSC_c06410

17. 3-Hydroxy-2-methylpropanoate:NAD+ oxidoreductase, EC 1.1.1.31, 1.1.1.35
   3-hydroxy-2-isobutyrate + NAD(+) <=> H(+) + NADH(2-) + (S)-methylmalonate semialdehyde  (intracellular)
   Genes: MetaCyc_GCD4_231_MONOMER

18. L-3-amino-isobutanoate:2-oxoglutarate aminotransferase, EC 2.6.1.22
   2-oxoglutarate + (S)-3-aminoisobutyric acid zwitterion <=> L-glutamate + (S)-methylmalonate semialdehyde  (intracellular)
   Genes: TSC_c12900

19. R07602, EC 1.2.4.4
   H(+) + [Dihydrolipoyllysine-residue (2-methylpropanoyl)transferase] S-(3-methylbutanoyl)dihydrolipoyllysine + Thiamine diphosphate <=> 3-Methyl-1-hydroxybutyl-TPP + Enzyme N6-(lipoyl)lysine  (intracellular)
   Genes: TSC_c02390 or TSC_c02400

20. R07601, EC 1.2.4.4
   2 H(+) + 4-methyl-2-oxopentanoate + Thiamine diphosphate <=> CO(2) + 3-Methyl-1-hydroxybutyl-TPP  (intracellular)
   Genes: TSC_c02390 or TSC_c02400

21. (2S,3S)-3-Hydroxy-2-methylbutanoyl-CoA hydro-liase, EC 4.2.1.17
   H2O + 2-methylbut-2-enoyl-CoA <=> (2S,3S)-3-hydroxy-2-methylbutanoyl-CoA(4-)  (intracellular)
   Genes: TSC_c22580

22. (R)-Methylmalonyl-CoA CoA-carbonylmutase, EC 5.4.99.2
   succinyl-CoA(5-) <=> (R)-methylmalonyl-CoA(5-)  (intracellular)
   Genes: TSC_c07470 or TSC_c09250 or TSC_c09260

23. Methylmalonyl-CoA epimerase, EC 5.1.99.1
   (R)-methylmalonyl-CoA(5-) <=> (S)-methylmalonyl-CoA(5-)  (intracellular)
   Genes: TSC_c22840

24. (S)-3-Hydroxyisobutyryl-CoA hydro-lyase, EC 4.2.1.17
   H2O + methacrylyl-CoA <=> (S)-3-hydroxyisobutyryl-CoA  (intracellular)
   Genes: TSC_c22580

25. 2-methylpropanoyl-CoA:(acceptor) 2,3-oxidoreductase, EC 1.3.8.1, 1.3.8.7, 1.3.99.-, 1.3.99.12
   AH2 + methacrylyl-CoA <=> isobutyryl-CoA + an oxidized electron acceptor  (intracellular)
   Genes: TSC_c08970 or TSC_c13020

26. (S)-2-methylbutanoyl-CoA:acceptor 2,3-oxidoreductase, EC 1.3.8.1, 1.3.8.7, 1.3.99.12, 1.3.99.2, 1.3.99.3
   AH2 + 2-methylbut-2-enoyl-CoA <=> 2-methylbutanoyl-CoA + an oxidized electron acceptor  (intracellular)
   Genes: TSC_c08970 or TSC_c13020

27. 3-methylbutanoyl-CoA:(acceptor) 2,3-oxidoreductase, EC 1.3.8.4, 1.3.8.7, 1.3.99.10, 1.3.99.3
   H(+) + isovaleryl-CoA + FAD <=> H(+) + FADH2 + 3-methylbut-2-enoyl-CoA  (intracellular)
   Genes: TSC_c08970 or TSC_c13020

28. 3-Hydroxyisopentyl-CoA hydro-lyase, EC 4.2.1.17
   H2O + 3-methylbut-2-enoyl-CoA <=> 3-hydroxyisovaleryl-CoA  (intracellular)
   Genes: TSC_c22580